One subsystem of 1262898.0 (lanl/friendlyNets), a genome-scale metabolic model of Faecalibacterium sp. CAG:82: 7 reactions and 9 genes.
The model file names no subsystems; reactions are grouped by the subsystem or pathway that their identifiers have in BiGG, VMH, KEGG or MetaCyc, so a group may be only a fragment of its pathway.

reaction | equation | compartment | EC | gene rule | PMID
(S)-methylmalonyl-CoA carboxy-lyase (propanoyl-CoA-forming) | H+ + D-methylmalonyl-CoA -> CO2 + Propionyl-CoA | cytosol | 4.1.1.41, 4.1.1.94, 7.2.4.3 | CDC27981.1 or CDC27979.1 | -
propanoyl-CoA:formate C-propanoyltransferase | CoA + 2-Oxobutyrate <-> Formate + Propionyl-CoA | cytosol | 2.3.1.-, 2.3.1.54 | CDC28770.1 or CDC29981.1 | -
propanoyl-CoA:phosphate propanoyltransferase | Phosphate + Propionyl-CoA <-> Propionyl phosphate + CoA | cytosol | 2.3.1.-, 2.3.1.222, 2.3.1.8 | CDC29505.1 | -
glycerone-phosphate phosphate-lyase (methylglyoxal-forming) | Glycerone-phosphate -> 2-Oxopropanal + Phosphate | cytosol | 4.2.3.3 | CDC27253.1 or CDC29279.1 | -
Propane-1,2-diol:NAD+ oxidoreductase | 1,2-Propanediol + NAD <-> L-Lactaldehyde + NADH + H+ | cytosol | 1.1.1.77 | CDC31198.1 | -
Propane-1,3-diol:NAD+ 1-oxidoreductase | Propanal + NADH + H+ <-> Optal + NAD | cytosol | 1.1.1.1, 1.1.1.202 | CDC29979.1 | -
2-oxobutanoate:ferredoxin 2-oxidoreductase (CoA-propanoylating) | 2 Oxidizedferredoxin + CoA + 2-Oxobutyrate -> 2 Reducedferredoxin + CO2 + H+ + Propionyl-CoA | cytosol | 1.2.7.1, 1.2.7.2 | - | -

Subsystem: Propanoate metabolism